C_symbiosum (DriesClose/Validation-PaRMMoSaHN): streptomycin biosynthesis
Organism: an organism or community that the file does not name
6 reactions and 3 genes.

- Glucose-1-phosphate + CTP <=> PPi + CDP-glucose in the cytosol. CTP:alpha-D-glucose-1-phosphate cytidylyltransferase (EC 2.7.7.33), encoded by NOEMGP_16890. KEGG R00956; MetaNetX MNXR99842.
- Glucose-1-phosphate <=> D-glucose-6-phosphate in the cytosol. alpha-D-Glucose 1-phosphate 1,6-phosphomutase (EC 5.4.2.2, 2.7.5.1), encoded by NOEMGP_11010. KEGG R08639; MetaNetX MNXR102548.
- Ribose 1-phosphate <=> ribose-5-phosphate in the cytosol. D-Ribose 1,5-phosphomutase (EC 5.4.2.7, 2.7.5.6), encoded by NOEMGP_05600 or NOEMGP_11010. MetaNetX MNXR106810.
- alpha-D-Hexose 1-phosphate <=> alpha-D-Hexose 6-phosphate in the cytosol. alpha-D-Hexose 1-phosphate 1,6-phosphomutase (EC 5.4.2.2, 2.7.5.1), encoded by NOEMGP_11010. KEGG R03319; MetaNetX MNXR108091.
- Glucose-1-phosphate <=> beta-D-Glucose 6-phosphate in the cytosol. alpha-D-glucose 1,6-phosphomutase (EC 5.4.2.2, 2.7.5.1), encoded by NOEMGP_11010.
- Ribose 1-phosphate <=> alpha-D-Ribose 5-phosphate in the cytosol. D-Ribose 1,5-phosphomutase (EC 5.4.2.7, 2.7.5.6), encoded by NOEMGP_05600 or NOEMGP_11010.